One subsystem of SRR9205746.asm1 (Gibbons-Lab/2021_microbiome_course_data), a genome-scale metabolic model of an organism or community that the file does not name: 39 reactions and 16 genes.
The model file names no subsystems; reactions are grouped by the subsystem or pathway that their identifiers have in BiGG, VMH, KEGG or MetaCyc, so a group may be only a fragment of its pathway.

reaction | equation | compartment | EC | gene rule | PMID
Adenylate kinase (Inorganic triphosphate) | AMP + Inorganic triphosphate ⇌ ADP + Diphosphate | cytosol | 2.7.4.3 | k141_114_10 | -
Adenylate kinase (Inorganic triphosphate) | AMP + Inorganic triphosphate ⇌ ADP + Diphosphate | cytosol | - | k141_114_10 | -
NCAIR synthetase and NCAIR mutase | 5-amino-1-(5-phospho-D-ribosyl)imidazole + ATP + Bicarbonate → 5-amino-1-(5-phospho-D-ribosyl)imidazole-4-carboxylate + ADP + H+ + Phosphate | cytosol | - | k141_160_30 | -
Aspartate carbamoyltransferase | L-Aspartate + Carbamoyl phosphate → N-Carbamoyl-L-aspartate + H+ + Phosphate | cytosol | - | k141_246_17 | -
ATP pyridoxal 5'-phosphotransferase | ATP + Pyridoxamine → ADP + Pyridoxamine 5'-phosphate + H+ | cytosol | - | k141_212_18 | -
DTTP cytidine 5'-phosphotransferase | Cytidine + DTTP ⇌ CMP + DTDP + H+ | cytosol | - | k141_115_15 | -
CMP deaminase | CMP + H2O + H+ → Ammonium + UMP | cytosol | 3.5.4.12 | k141_110_9 or k141_216_74 | -
CTP synthase  NH3 | ATP + Ammonium + UTP → ADP + CTP + 2 H+ + Phosphate | cytosol | 6.3.4.2 | k141_195_131 | -
Cytidine kinase (ATP) | ATP + Cytidine → ADP + CMP + H+ | cytosol | - | k141_115_15 | -
Cytidine kinase (GTP) | Cytidine + GTP → CMP + GDP + H+ | cytosol | - | k141_115_15 | -
Cytidylate kinase (dCMP,dGTP) | Cytidine + DGTP ⇌ CMP + DGDP + H+ | cytosol | - | k141_115_15 | -
DATP cytidine 5'-phosphotransferase | Cytidine + DATP → CMP + DADP + H+ | cytosol | - | k141_115_15 | -
DATP uridine 5'-phosphotransferase | DATP + Uridine → DADP + UMP + H+ | cytosol | - | k141_115_15 | -
DCTP cytidine 5'-phosphotransferase | Cytidine + DCTP → CMP + DCDP + H+ | cytosol | - | k141_115_15 | -
DGTP uridine 5'-phosphotransferase | DGTP + Uridine → DGDP + UMP + H+ | cytosol | - | k141_115_15 | -
Dihydoorotic acid dehydrogenase NAD | (S)-Dihydroorotate + NAD+ → H+ + NADH + Orotate | cytosol | - | k141_61_22 and k141_61_23 | -
DTTP uridine 5'-phosphotransferase | DTTP + Uridine → DTDP + UMP + H+ | cytosol | - | k141_115_15 | -
DUTP cytidine 5'-phosphotransferase | Cytidine + DUTP → CMP + DUDP + H+ | cytosol | - | k141_115_15 | -
DUTP uridine 5'-phosphotransferase | DUTP + Uridine → DUDP + UMP + H+ | cytosol | - | k141_115_15 | -
Glutamyl-tRNA synthetase | ATP + L-Glutamate + TRNA (Glu) → AMP + L-Glutamyl-tRNA(Glu) + Diphosphate | cytosol | - | k141_63_7 | -
5-Methylcytosine aminohydrolase | 5-Methylcytosine + H2O + H+ → Ammonium + Thymine | cytosol | 3.5.4.1 | k141_123_6 | -
Purine-nucleoside phosphorylase (Adenosine) | Adenosine + Phosphate ⇌ Adenine + Alpha-D-Ribose 1-phosphate | cytosol | - | k141_310_7 | -
Purine-nucleoside phosphorylase (Deoxyadenosine) | Deoxyadenosine + Phosphate ⇌ 2-Deoxy-D-ribose 1-phosphate + Adenine | cytosol | - | k141_310_7 | -
Deoxyuridine phosphorylase | Deoxyuridine + Phosphate ⇌ 2-Deoxy-D-ribose 1-phosphate + Uracil | cytosol | - | k141_310_7 | -
Purine-nucleoside phosphorylase (Deoxyguanosine) | Deoxyguanosine + Phosphate ⇌ 2-Deoxy-D-ribose 1-phosphate + Guanine | cytosol | - | k141_310_7 | -
Purine-nucleoside phosphorylase (Deoxyinosine) | Deoxyinosine + Phosphate ⇌ 2-Deoxy-D-ribose 1-phosphate + Hypoxanthine | cytosol | - | k141_310_7 | -
Purine-nucleoside phosphorylase (Inosine) | Inosine + Phosphate ⇌ Hypoxanthine + Alpha-D-Ribose 1-phosphate | cytosol | - | k141_310_7 | -
Purine-nucleoside phosphorylase (Xanthosine) | Phosphate + Xanthosine ⇌ Alpha-D-Ribose 1-phosphate + Xanthine | cytosol | - | k141_310_7 | -
Purine-nucleoside phosphorylase (Guanosine) | Guanosine + Phosphate → Guanine + Alpha-D-Ribose 1-phosphate | cytosol | - | k141_310_7 | -
Thymidine kinase (ATP:thymidine) | ATP + Thymidine → ADP + DTMP + H+ | cytosol | - | k141_301_8 | -
UTP cytidine 5'-phosphotransferase | Cytidine + UTP → CMP + UDP + H+ | cytosol | - | k141_115_15 | -
DCTP uridine 5'-phosphotransferase | DCTP + Uridine → DCDP + UMP + H+ | cytosol | - | k141_115_15 | -
UTP uridine 5'-phosphotransferase | Uridine + UTP → UDP + UMP + H+ | cytosol | - | k141_115_15 | -
Uridine kinase (ATP:Uridine) | ATP + Uridine → ADP + UMP + H+ | cytosol | - | k141_115_15 | -
Uridine kinase (GTP:Uridine) | GTP + Uridine → GDP + UMP + H+ | cytosol | - | k141_115_15 | -
Uridine kinase (ITP:Uridine) | ITP + Uridine → IDP + UMP + H+ | cytosol | - | k141_115_15 | -
ITP cytidine 5'-phosphotransferase | Cytidine + ITP → CMP + IDP + H+ | cytosol | - | k141_165_37 | -
Deoxyuridine kinase (ATP:Deoxyuridine) | ATP + Deoxyuridine → ADP + DUMP + H+ | cytosol | - | k141_301_8 | -
5'-nucleotidase (dUMP) | DUMP + H2O → Deoxyuridine + Phosphate | cytosol | - | k141_301_8 or k141_301_89 | -

Genes: k141_114_10, k141_160_30, k141_246_17, k141_212_18, k141_115_15, k141_110_9, k141_216_74, k141_195_131, k141_61_22, k141_61_23, k141_301_8, k141_310_7, k141_63_7, k141_123_6, k141_301_89, k141_165_37

Subsystem: Nucleotide Metabolism